One subsystem of 1018_or_mb1_mdr_rdr_dp_mb2_lib_bz_fix (JorgeAEP/JorgeEspejel_MasterThesis), a genome-scale metabolic model of an organism or community that the file does not name: 11 reactions and 28 genes.
The model file names no subsystems; reactions are grouped by the subsystem or pathway that their identifiers have in BiGG, VMH, KEGG or MetaCyc, so a group may be only a fragment of its pathway.

- 3-Methylbut-2-enoyl-CoA + ATP + Bicarbonate -> 3-Methylglutaconyl-CoA + ADP + H+ + Phosphate in the cytosol. Methylcrotonoyl-CoA carboxylase (EC 6.4.1.4), encoded by (ALHEKM_01646 and ALHEKM_01650) or (ALHEKM_01646 and ALHEKM_01926) or ALHEKM_06433.
- 3-Methylglutaconyl-CoA + H2O <-> Hydroxymethylglutaryl CoA in the cytosol. Methylglutaconyl-CoA hydratase (EC 4.2.1.18), encoded by ALHEKM_01648.
- 4-Methyl-2-oxopentanoate + CoA + NAD+ <-> CO2 + Isovaleryl-CoA + NADH in the cytosol. 2-oxoisovalerate dehydrogenase (acylating; 4-methyl-2-oxopentaoate) (EC 1.2.1.25), encoded by ALHEKM_00513 or ALHEKM_03632 or (ALHEKM_05528 and ALHEKM_05529 and ALHEKM_05530).
- 3-Methyl-2-oxobutanoate + CoA + NAD+ -> CO2 + Isobutyryl-CoA + NADH in the cytosol. 2-oxoisovalerate dehydrogenase (acylating; 3-methyl-2-oxobutanoate) (EC 1.2.1.25), encoded by ALHEKM_00513 or ALHEKM_03632 or (ALHEKM_05528 and ALHEKM_05529 and ALHEKM_05530).
- FAD + Isobutyryl-CoA <-> FADH2 + 2-Methylprop-2-enoyl-CoA in the cytosol. R02661, encoded by ALHEKM_01924.
- 2-Methylprop-2-enoyl-CoA + H2O -> (S)-3-Hydroxyisobutyryl-CoA in the cytosol. 3-hydroxyacyl-CoA dehydratase (3-hydroxyisobutyryl-CoA) (mitochondria) (EC 4.2.1.17), encoded by ALHEKM_01025 or ALHEKM_01648 or ALHEKM_01710 or ALHEKM_02990 or ALHEKM_04007 or ALHEKM_04588 or ALHEKM_05364 or ALHEKM_05592 or ALHEKM_05816.
- (S)-3-Methyl-2-oxopentanoate + CoA + NAD+ -> 2-Methylbutanoyl-CoA + CO2 + NADH in the cytosol. 2-oxoisovalerate dehydrogenase (acylating; 3-methyl-2-oxopentanoate) (EC 1.2.1.25), encoded by ALHEKM_00513 or ALHEKM_03632 or (ALHEKM_05528 and ALHEKM_05529 and ALHEKM_05530).
- FAD + 2-Methylbutanoyl-CoA -> FADH2 + Trans-2-Methylbut-2-enoyl-CoA in the cytosol. 2-oxoisovalerate dehydrogenase (acylating; 3-methyl-2-oxopentanoate) (EC 1.3.99.3), encoded by ALHEKM_01924.
- Trans-2-Methylbut-2-enoyl-CoA + H2O -> (S)-3-Hydroxy-2-methylbutyryl-CoA in the cytosol. 2 Methylprop 2 enoyl CoA  2 Methylbut 2 enoyl CoA (EC 4.2.1.17), encoded by ALHEKM_01025 or ALHEKM_01648 or ALHEKM_01710 or ALHEKM_01838 or ALHEKM_02990 or ALHEKM_04007 or ALHEKM_04588 or ALHEKM_04709 or ALHEKM_05364 or ALHEKM_05592 or ALHEKM_05816.
- (S)-3-Hydroxy-2-methylbutyryl-CoA + NAD+ <-> 2-Methyl-3-acetoacetyl-CoA + H+ + NADH in the cytosol. 3 hydroxyacyl CoA dehydrogenase  2 Methylacetoacetyl CoA (EC 1.1.1.178, 1.1.1.35), encoded by ALHEKM_00598 or ALHEKM_00847 or ALHEKM_01836 or ALHEKM_04375 or ALHEKM_05599.
- 2-Methyl-3-acetoacetyl-CoA + CoA -> Acetyl-CoA + Propanoyl-CoA in the cytosol. 2-Methylacetyl-CoA thiolase (EC 2.3.1.16, 2.3.1.9), encoded by ALHEKM_05597 or ALHEKM_06011.

Genes: ALHEKM_01924, ALHEKM_01025, ALHEKM_01648, ALHEKM_01710, ALHEKM_02990, ALHEKM_04007, ALHEKM_04588, ALHEKM_05364, ALHEKM_05592, ALHEKM_05816, ALHEKM_01838, ALHEKM_04709, ALHEKM_00598, ALHEKM_00847, ALHEKM_01836, ALHEKM_04375, ALHEKM_05599, ALHEKM_05597, ALHEKM_06011, ALHEKM_01646, ALHEKM_01650, ALHEKM_01926, ALHEKM_06433, ALHEKM_00513, ALHEKM_03632, ALHEKM_05528, ALHEKM_05529, ALHEKM_05530

Subsystem: Valine, leucine and isoleucine degradation